One subsystem of Generated by homology with MetaCyc database (JunGeng/Microbiota-D3), a genome-scale metabolic model of Fusobacterium mortiferum ATCC 9817: 5 reactions and 5 genes.

1. dUTP diphosphatase;dUTP pyrophosphohydrolase;deoxyuridine 5'-triphosphate nucleotidohydrolase;deoxyuridine triphosphatase, EC 3.6.1.23, 3.6.1.9
   dUTP + H2O → dUMP + diphosphate + H+  (system)
   Genes: dut [WP_005886754.1]

2. dTMP synthase;thymidylate synthase;5,10-methylenetetrahydrofolate:dUMP C-methyltransferase, EC 2.1.1.45
   dUMP + (-)CH2H4folate → DIHYDROFOLATE-GLU-N + dTMP  (system)
   Genes: thyA [WP_005883823.1]

3. dTDP kinase, EC 2.7.4.6
   ATP + dTDP → ADP + dTTP  (system)
   Genes: C4N19_RS02010 [WP_005885916.1]

4. CDP reductase, EC 1.17.4.1
   CDP + Red-Thioredoxin → dCDP + Ox-Thioredoxin + H2O  (system)
   Genes: C4N19_RS07560 [WP_005884629.1] or C4N19_RS07650 [WP_005884653.1]

5. dCDP kinase, EC 2.7.4.6
   ATP + dCDP → ADP + dCTP  (system)
   Genes: C4N19_RS02010 [WP_005885916.1]

Genes: dut, C4N19_RS02010, C4N19_RS07560, C4N19_RS07650, thyA

Subsystem: pyrimidine deoxyribonucleotides de novo biosynthesis I